One subsystem of Faecalibacterium prausnitzii A2 165 (maitevs/proyecto_redes), a genome-scale metabolic model of Faecalibacterium prausnitzii: 12 reactions and 4 genes.
The model file names no subsystems; reactions are grouped by the subsystem or pathway that their identifiers have in BiGG, VMH, KEGG or MetaCyc, so a group may be only a fragment of its pathway.

1. Acetyl Coenzyme A C-Acetyltransferase, EC 2.3.1.9
   2 Acetyl-CoA ⇌ Acetoacetyl-CoA + Coenzyme A  (cytosol)
   Genes: g_1372_peg_816 or g_1372_peg_816

2. 3-hydroxyacyl-CoA dehydrogenase (acetoacetyl-CoA), EC 1.1.1.35
   Acetoacetyl-CoA + Proton + Nicotinamide adenine dinucleotide - reduced ⇌ (S)-3-hydroxybutanoyl-CoA(4-) + Nicotinamide adenine dinucleotide  (cytosol)

3. 3-hydroxyacyl-CoA dehydratase (3-hydroxybutanoyl-CoA), EC 4.2.1.150, 4.2.1.17, 4.2.1.55
   (S)-3-hydroxybutanoyl-CoA(4-) ⇌ Crotonoyl-CoA(4-) + Water  (cytosol)

4. Acetyl-CoA C-acyltransferase (butanoyl-CoA) (r), EC 2.3.1.16, 2.3.1.9
   Acetyl-CoA + Butanoyl-CoA ⇌ 3-oxy-hexanoyl CoA (n-C6:0 CoA) + Coenzyme A  (cytosol)
   Genes: g_1372_peg_816 or g_1372_peg_816

5. Acetyl-CoA C-acyltransferase (hexanoyl-CoA) (r), EC 2.3.1.9
   Acetyl-CoA + Hexanoyl-CoA (n-C6:0CoA) ⇌ 3-Oxy-Octanoyl-CoA (n-C8:0 CoA) + Coenzyme A  (cytosol)
   Genes: g_1372_peg_816

6. Acetyl-CoA C-acyltransferase (octanoyl-CoA) (r), EC 2.3.1.16, 2.3.1.9
   Acetyl-CoA + Octanoyl-CoA (n-C8:0CoA) ⇌ 3-oxodecanoyl-CoA (n-C10:0 CoA) + Coenzyme A  (cytosol)
   Genes: g_1372_peg_816

7. Acetyl-CoA C-acyltransferase (decanoyl-CoA) (r), EC 2.3.1.9
   Acetyl-CoA + Decanoyl-CoA (n-C10:0CoA) ⇌ 3-oxododecanoyl-CoA + Coenzyme A  (cytosol)
   Genes: g_1372_peg_816

8. Acetyl-CoA C-acyltransferase (dodecanoyl-CoA) (r), EC 2.3.1.16, 2.3.1.9
   Acetyl-CoA + Dodecanoyl-CoA (n-C12:0CoA) ⇌ 3-oxotetradecanoyl-CoA + Coenzyme A  (cytosol)
   Genes: g_1372_peg_816

9. Acetyl-CoA C-acyltransferase (tetradecanoyl-CoA) (r), EC 2.3.1.155, 2.3.1.16, 2.3.1.9
   Acetyl-CoA + Tetradecanoyl-CoA (n-C14:0CoA) ⇌ 3-oxopalmitoyl-CoA(4-) + Coenzyme A  (cytosol)
   Genes: g_1372_peg_816

10. Acetyl Coenzyme A Acp Transacylase, EC 2.3.1.-, 2.3.1.179, 2.3.1.180
   Acetyl-CoA + Acyl carrier protein ⇌ Acetyl-ACP + Coenzyme A  (cytosol)
   Genes: g_1372_peg_1447 and g_1372_peg_1207

11. Beta-ketoacyl-ACP synthase, EC 2.3.1.-, 2.3.1.179, 2.3.1.180
   Acetyl-ACP + Proton + Malonyl-[acyl-carrier protein] → Acyl carrier protein + Acetoacetyl-ACP + Carbon dioxide  (cytosol)
   Genes: g_1372_peg_1207 and g_1372_peg_1447

12. Malonyl Coenzyme A-Acp Transacylase, EC 2.3.1.-, 2.3.1.0, 2.3.1.39
   Acyl carrier protein + Malonyl-CoA ⇌ Coenzyme A + Malonyl-[acyl-carrier protein]  (cytosol)
   Genes: g_1372_peg_1513

Genes: g_1372_peg_816, g_1372_peg_1447, g_1372_peg_1207, g_1372_peg_1513

Subsystem: Membrane Lipid Metabolism